Amino sugar and nucleotide sugar metabolism in Gardnerella vaginalis
Subsystem of 2702.191 (emmamglass/bacterialvaginosis_interactions), a genome-scale metabolic model of Gardnerella vaginalis. It holds 12 reactions and 13 genes.
The model file names no subsystems; reactions are grouped by the subsystem or pathway that their identifiers have in BiGG, VMH, KEGG or MetaCyc, so a group may be only a fragment of its pathway.
The model names genes by KEGG entries, such as gvh:HMPREF9231_0227. These are probably homologs, not this organism's own genes.

1. UDP-N-acetylmuramate:NADP+ oxidoreductase (rxn02285_c), EC 1.1.1.158, 1.3.1.98
   UDP-MurNAc + NADP ⇌ UDP-N-acetylglucosamine enolpyruvate + NADPH + H+  (cytosol)
   Genes: gvh:HMPREF9231_0227

2. UDP-N-acetylmuramate:NADP+ oxidoreductase (rxn02284_c), EC 1.1.1.158, 1.3.1.98
   UDP-MurNAc + NAD ⇌ NADH + H+ + UDP-N-acetylglucosamine enolpyruvate  (cytosol)
   Genes: gvh:HMPREF9231_0227

3. chitobiose N-acetylglucosaminohydrolase (rxn15005_c), EC 3.2.1.52
   Chitobiose + H2O ⇌ 2 N-Acetyl-beta-D-glucosamine  (cytosol)
   Genes: air:NCTC12972_01135 or acel:acsn021_26320 or vig:BKP57_05100 or gdj:Gdia_1396

4. Udp-4-Deoxy-4-Formamido-L-Arabinose:Undecaprenyl-Phosphate 4-Deoxy-4-Formamido-L-Arabinosyltransferase (rxn07476_c), EC 2.4.2.-, 2.7.8.30
   UDP-L-Ara4FN + H+ + Undecaprenylphosphate ⇌ Undecaprenyl phosphate alpha-L-Ara4FN + UDP  (cytosol)
   Genes: pmai:CF386_10915

5. Glucosamine-Phosphate N-Acetyltransferase (rxn33205_c), EC 2.3.1.4
   Acetyl-CoA + D-Glucosamine phosphate → CoA + N-Acetyl-D-glucosamine 6-phosphate + H+  (cytosol)
   Genes: taa:NMY3_00921

6. N-Acetyl-D-glucosamine 6-phosphate 2-epimerase (rxn01506_c), EC 5.1.3.9
   N-Acetyl-D-glucosamine 6-phosphate ⇌ N-Acetylmannosamine 6-phosphate  (cytosol)
   Genes: gvg:HMPREF0421_20175

7. N-Acetyl-D-glucosamine-6-phosphate amidohydrolase (rxn01484_c), EC 3.5.1.25
   H2O + N-Acetyl-D-glucosamine 6-phosphate ⇌ Acetate + D-Glucosamine phosphate  (cytosol)
   Genes: gvh:HMPREF9231_0061

8. D-Glucosamine-6-Phosphate Aminohydrolase (Ketol Isomerizing) (rxn15061_c), EC 3.5.99.6
   H2O + D-Glucosamine phosphate ⇌ NH3 + 6-O-phosphonato-beta-D-fructofuranose  (cytosol)
   Genes: gvh:HMPREF9231_0060

9. Phosphoglucosamine Mutase (rxn32450_c), EC 5.4.2.10
   D-Glucosamine phosphate ⇌ D-Glucosamine1-phosphate  (cytosol)
   Genes: gvg:HMPREF0421_20430

10. Glucosamine-1-Phosphate N-Acetyltransferase (rxn30020_c), EC 2.3.1.157
   Acetyl-CoA + D-Glucosamine1-phosphate → CoA + H+ + N-Acetyl-D-glucosamine1-phosphate  (cytosol)
   Genes: gvh:HMPREF9231_0599

11. Udp-N-Acetylglucosamine Diphosphorylase (rxn30068_c), EC 2.7.7.23
   N-Acetyl-D-glucosamine1-phosphate + UTP ⇌ PPi + UDP-N-acetylglucosamine  (cytosol)
   Genes: gvh:HMPREF9231_0599

12. Phosphoenolpyruvate:Udp-N-Acetyl-D-Glucosamine 1-Carboxyvinyl-Transferase (rxn00461_c), EC 2.5.1.7
   UDP-N-acetylglucosamine + Phosphoenolpyruvate → UDP-N-acetylglucosamine enolpyruvate + Phosphate  (cytosol)
   Genes: gvh:HMPREF9231_1225

Genes: taa:NMY3_00921, gvh:HMPREF9231_0227, gvh:HMPREF9231_0060, gvh:HMPREF9231_1225, air:NCTC12972_01135, acel:acsn021_26320, vig:BKP57_05100, gdj:Gdia_1396, gvg:HMPREF0421_20175, gvg:HMPREF0421_20430, gvh:HMPREF9231_0599, gvh:HMPREF9231_0061, pmai:CF386_10915